# Fructose and mannose metabolism - Haemophilus influenzae R2846 (nontypeable)
KEGG pathway hie00051
Organism: Haemophilus influenzae R2846 (nontypeable) (Prokaryotes > Bacteria > other Gammaproteobacteria > Haemophilus)
Projected from a reference pathway through KEGG orthologs, so not all of it need apply to this organism.
Class: Metabolism > Carbohydrate metabolism

[Reactions]
* D-Mannose 6-phosphate <=> D-Mannose 1-phosphate (R01818, EC 5.4.2.8). Catalysed by phosphomannomutase: pgmB (R2846_1585).
* D-Fructose 6-phosphate => D-Fructose 1,6-bisphosphate. ATP + D-Fructose 6-phosphate <=> ADP + D-Fructose 1,6-bisphosphate (R00756, EC 2.7.1.11). Catalysed by 6-phosphofructokinase 1: pfkA (R2846_1329).
* D-Fructose 1,6-bisphosphate => D-Fructose 6-phosphate. D-Fructose 1,6-bisphosphate + H2O <=> D-Fructose 6-phosphate + Orthophosphate (R00762, EC 3.1.3.11). Catalysed by fructose-1,6-bisphosphatase II: glpX (R2846_1667); fructose-1,6-bisphosphatase I: fbp (R2846_1125).
* D-Fructose 1,6-bisphosphate <=> D-Glyceraldehyde 3-phosphate. D-Fructose 1,6-bisphosphate <=> Glycerone phosphate + D-Glyceraldehyde 3-phosphate (R01068, EC 4.1.2.13). Catalysed by fructose-bisphosphate aldolase, class II: fba (R2846_0061).
* D-Glyceraldehyde 3-phosphate <=> Glycerone phosphate (R01015, EC 5.3.1.1). Catalysed by triosephosphate isomerase (TIM): tpiA (R2846_1641).
* D-Fructose 1-phosphate <=> Glycerone phosphate + D-Glyceraldehyde (R02568, EC 4.1.2.13). Catalysed by fructose-bisphosphate aldolase, class II: fba.
* D-Fructose 1-phosphate => D-Fructose 1,6-bisphosphate. ATP + D-Fructose 1-phosphate <=> ADP + D-Fructose 1,6-bisphosphate (R13203, EC 2.7.1.56). Catalysed by 1-phosphofructokinase: fruK (R2846_0132).
* D-Fructose => D-Fructose 1-phosphate. Protein N(pi)-phospho-L-histidine + D-Fructose <=> Protein histidine + D-Fructose 1-phosphate (R03232, EC 2.7.1.202). Catalysed by fructose PTS system EIIBC or EIIC component: fruA (R2846_0133).
* alpha-D-Glucose <=> D-Fructose (R00878, EC 5.3.1.5). Catalysed by xylose isomerase: xylA (R2846_1229).
* L-Fucose <=> L-Fuculose (R03163, EC 5.3.1.25, 5.3.1.3). Catalysed by L-fucose/D-arabinose isomerase: fucI (R2846_0402).
* L-Fuculose => L-Fuculose 1-phosphate. ATP + L-Fuculose <=> ADP + L-Fuculose 1-phosphate (R03241, EC 2.7.1.51). Catalysed by L-fuculokinase: fucK (R2846_0401).
* L-Fuculose 1-phosphate => (S)-Lactaldehyde + Glycerone phosphate. L-Fuculose 1-phosphate <=> Glycerone phosphate + (S)-Lactaldehyde (R02262, EC 4.1.2.17). Catalysed by L-fuculose-phosphate aldolase: fucA (R2846_0399).
